One subsystem of SRR9205715.asm1 (Gibbons-Lab/2021_microbiome_course_data), a genome-scale metabolic model of an organism or community that the file does not name: 46 reactions and 7 genes.
The model file names no subsystems; reactions are grouped by the subsystem or pathway that their identifiers have in BiGG, VMH, KEGG or MetaCyc, so a group may be only a fragment of its pathway.

1. 1,4-alpha-D-glucan transport via diffusion (extracellular to periplasm) irreversible, EC 2.4.1.161
   1,4-alpha-D-glucan [extracellular space] => 1,4-alpha-D-glucan [periplasm]

2. 2 5 diketo D gluconate transport via diffusion  extracellular to periplasm
   2,5-diketo-D-gluconate [extracellular space] <=> 2,5-diketo-D-gluconate [periplasm]

3. Ketogluconate transport via diffusion  extracellular to periplasm
   2-Dehydro-D-gluconate [extracellular space] <=> 2-Dehydro-D-gluconate [periplasm]

4. 3-methylbutanoic acid transport via diffusion (extracellular to periplasm)
   3-Methylbutanoic acid [extracellular space] <=> 3-Methylbutanoic acid [periplasm]

5. 4 Oxopentanoate transport via diffusion
   4 Oxopentanoate [extracellular space] <=> 4 Oxopentanoate [periplasm]

6. Ampicilin transport  extracellular
   Ampicillin [extracellular space] <=> Ampicillin [periplasm]

7. L Carnosine transport via diffusion  extracellular to periplasm
   L-Carnosine [extracellular space] <=> L-Carnosine [periplasm]

8. Chloramphenicol transport via TolC system
   Chloramphenicol [periplasm] + H+ [periplasm] => Chloramphenicol [extracellular space] + H+ [cytosol]
   Genes: k141_102_303 or (k141_135_29 and k141_45_11) or (k141_135_29 and k141_45_11 and k141_58_35)

9. Co transport via diffusion (extracellular to periplasm)
   Carbon monoxide [extracellular space] <=> Carbon monoxide [periplasm]
   Genes: none (spontaneous)

10. Doxorubicin transport via TolC system
   Doxorubicin [periplasm] + H+ [periplasm] => Doxorubicin [extracellular space] + H+ [cytosol]
   Genes: k141_135_29 and k141_45_11

11. Ferric-dicitrate transport via ton system (extracellular)
   Fe(III)dicitrate [extracellular space] + H+ [periplasm] => Fe(III)dicitrate [periplasm] + H+ [cytosol]
   Genes: k141_124_47

12. Fe-enterobactin transport via ton system (extracellular)
   Fe-enterobactin [extracellular space] + H+ [periplasm] => Fe-enterobactin [periplasm] + H+ [cytosol]
   Genes: k141_124_57

13. Fusidic acid transport via TolC system
   Fusidic acid [periplasm] + H+ [periplasm] => Fusidic acid [extracellular space] + H+ [cytosol]
   Genes: k141_135_29 and k141_45_11

14. Glutarate transport via diffusion  extracellular to periplasm
   Glutarate [extracellular space] <=> Glutarate [periplasm]

15. Bicarbonate transport via diffusion (extracellular to periplasm)
   Bicarbonate [extracellular space] <=> Bicarbonate [periplasm]

16. Heptanoate transport via diffusion  extracellular to periplasm
   Heptanoate [extracellular space] => Heptanoate [periplasm]

17. Maltohexaose transport via diffusion (extracellular to periplasm) irreversible
   Maltohexaose [extracellular space] => Maltohexaose [periplasm]

18. MaltoseMaltotriose transport via diffusion (extracellular to periplasm) irreversible
   Maltose [extracellular space] => Maltose [periplasm]

19. 1-O-methyl-Beta-D-glucuronate via diffusion (extracellular)
   1-O-methyl-Beta-D-glucuronate [extracellular space] <=> 1-O-methyl-Beta-D-glucuronate [periplasm]

20. M xylene  outer membrane porin transport
   M-Xylene [extracellular space] <=> M-Xylene [periplasm]

21. Nitrogen exchange, diffusion (extra-organism to periplasm)
   Nitrogen [extracellular space] <=> Nitrogen [periplasm]

22. 1  Phenyldecanoic acid transport via diffusion  extracellular to periplasm
   10 Phenyldecanoic acid [extracellular space] => 10 Phenyldecanoic acid [periplasm]

23. 7 Phenylheptanoic acid transport via diffusion  extracellular to periplasm
   7 Phenylheptanoic acid [extracellular space] => 7 Phenylheptanoic acid [periplasm]

24. 6 Phenylhexanoic transport via diffusion  extracellular to periplasm
   6 Phenylhexanoic acid [extracellular space] => 6 Phenylhexanoic acid [periplasm]

25. 9 Phenylnonanoic acid transport via diffusion  extracellular to periplasm
   9 Phenylnonanoic acid [extracellular space] => 9 Phenylnonanoic acid [periplasm]

26. 8 Phenyloctanoic acid transport via diffusion  extracellular to periplasm
   8 Phenyloctanoic acid [extracellular space] => 8 Phenyloctanoic acid [periplasm]

27. 5 Phenylvaleric acid transport via diffusion  extracellular to periplasm
   5 phenylvaleric acid [extracellular space] => 5 phenylvaleric acid [periplasm]

28. Pentanoate transport via diffusion (extracellular to periplasm)
   Pentanoate [extracellular space] <=> Pentanoate [periplasm]

29. P xylene  outer membrane porin transport
   P-methyltoluene [extracellular space] <=> P-methyltoluene [periplasm]

30. R 3 Hydroxy acid transport diffusion C50  extracellular to periplasm
   3 Hydroxypentanoic acid [periplasm] <=> 3 Hydroxypentanoic acid [extracellular space]

31. R 3 Hydroxy acid transport diffusion C70  extracellular to periplasm
   3 hydroxyheptanoic acid [periplasm] <=> 3 hydroxyheptanoic acid [extracellular space]

32. R 3 Hydroxyphenyl acid transport diffusion C100  extracellularperiplasm
   3 Hydroxy 10 phenyldecanoic acid [periplasm] <=> 3 Hydroxy 10 phenyldecanoic acid [extracellular space]

33. R 3 Hydroxyphenyl acid transport diffusion C50  extracellularperiplasm
   3 Hydroxy 5 phenylpentanoic acic [periplasm] <=> 3 Hydroxy 5 phenylpentanoic acic [extracellular space]

34. R 3 Hydroxyphenyl acid transport diffusion C60  extracellularperiplasm
   3 Hydroxy 6 phenylhexanoic acid [periplasm] <=> 3 Hydroxy 6 phenylhexanoic acid [extracellular space]

35. R 3 Hydroxyphenyl acid transport diffusion C70  extracellularperiplasm
   3 Hydroxy 7 phenylheptanoic acid [periplasm] <=> 3 Hydroxy 7 phenylheptanoic acid [extracellular space]

36. R 3 Hydroxyphenyl acid transport diffusion C80  extracellularperiplasm
   3 Hydroxy 8 phenyloctanoic acid [periplasm] <=> 3 Hydroxy 8 phenyloctanoic acid [extracellular space]

37. R 3 Hydroxyphenyl acid transport diffusion C90  extracellularperiplasm
   3 Hydroxy 9 phenylnonanoic acid [periplasm] <=> 3 Hydroxy 9 phenylnonanoic acid [extracellular space]

38. Salmochelin S4 Fe III transport via ton system extracellular
   H+ [periplasm] + Salmochelin-S4-Fe-III [extracellular space] => H+ [cytosol] + Salmochelin-S4-Fe-III [periplasm]
   Genes: k141_124_47

39. Siroheme ton dependend transport system  extracellular to periplasm
   H+ [periplasm] + Siroheme [extracellular space] => H+ [cytosol] + Siroheme [periplasm]
   Genes: k141_132_42

40. Trinitrotoluene transport via diffusion  extracellular to periplasm  irreversible
   2 4 6 Trinitrotoluene [extracellular space] => 2 4 6 Trinitrotoluene [periplasm]

41. Toluene  outer membrane porin transport
   Toluene [extracellular space] <=> Toluene [periplasm]

42. Tetracycline transport via TolC system
   H+ [periplasm] + Tetracycline [periplasm] => H+ [cytosol] + Tetracycline [extracellular space]
   Genes: k141_102_303 or (k141_135_29 and k141_45_11) or (k141_135_29 and k141_45_11 and k141_58_35)

43. Novobiocin transport via diffusion (extracellular to periplasm)
   Novobiocin [extracellular space] <=> Novobiocin [periplasm]
   Genes: none (spontaneous)

44. Novobiocin transport via TolC system
   H+ [periplasm] + Novobiocin [periplasm] => H+ [cytosol] + Novobiocin [extracellular space]
   Genes: k141_135_29 and k141_45_11

45. Protoheme transport irreversible out via diffusion (periplasm to extracellular)
   Protoheme [periplasm] => Protoheme [extracellular space]

46. Heme ton dependend transport system  extracellular to periplasm
   H+ [periplasm] + Protoheme [extracellular space] => H+ [cytosol] + Protoheme [periplasm]
   Genes: k141_132_42

Subsystem: Transport, Outer Membrane